A KEGG organism pathway
Organism: Actinoplanes sp. NBRC 14428 (Prokaryotes > Bacteria > Actinomycetota > Actinoplanes) (part 6 of 9)
The steps and any description are KEGG's general ones. This genome's genes are matched to them by orthology.

## Further reactions
- 3-Ketopimeloyl-[acp] methyl ester <=> 3-Hydroxypimeloyl-[acp] methyl ester. 3-Ketopimeloyl-[acp] methyl ester + NADPH + H+ <=> 3-Hydroxypimeloyl-[acp] methyl ester + NADP+ (R10120, EC 1.1.1.100). Catalysed by 3-oxoacyl-[acyl-carrier protein] reductase: fabG_1, Asp14428_16770, Asp14428_17100, Asp14428_23730, Asp14428_30100, fabG_4, fabG_5, Asp14428_53770, Asp14428_58920, fabG_7, Asp14428_76240.
- L-Prolyl-[pcp] <=> Pyrrole-2-carbonyl-[pcp]. L-Prolyl-[pcp] + 2 Electron-transferring flavoprotein <=> Pyrrole-2-carbonyl-[pcp] + 2 Reduced electron-transferring flavoprotein (R06747, EC 1.3.8.14). Catalysed by L-prolyl-PCP dehydrogenase: Asp14428_17360.
- Demethylmenaquinol <=> Menaquinol. Demethylmenaquinol + S-Adenosyl-L-methionine <=> Menaquinol + S-Adenosyl-L-homocysteine (R09736, EC 2.1.1.163). Catalysed by demethylmenaquinone methyltransferase / 2-methoxy-6-polyprenyl-1,4-benzoquinol methylase: menG.
- UDP-glucose <=> UDP-glucuronate. UDP-glucose + H2O + 2 NAD+ <=> UDP-glucuronate + 2 NADH + 2 H+ (R00286, EC 1.1.1.22). Catalysed by UDPglucose 6-dehydrogenase: Asp14428_11830, Asp14428_36080, Asp14428_76490, Asp14428_77830.
- beta-D-Glucuronoside <=> D-Glucuronate. H2O + beta-D-Glucuronoside <=> D-Glucuronate + Alcohol (R01478, EC 3.2.1.31). Catalysed by beta-glucuronidase: Asp14428_28350.
- Xylitol <=> D-Xylulose. Xylitol + NAD+ <=> D-Xylulose + NADH + H+ (R01896, EC 1.1.1.14). Catalysed by L-iditol 2-dehydrogenase: Asp14428_06530.
- D-Xylulose <=> D-Xylulose 5-phosphate. ATP + D-Xylulose <=> ADP + D-Xylulose 5-phosphate (R01639, EC 2.7.1.17). Catalysed by xylulokinase: Asp14428_11190, xylB (Asp14428_32020).
- (GlcA)2 (GlcNAc)1 (S)1 <=> (GlcA)1 (GlcNAc)1 (S)1. G13040 + H2O <=> G09660 + D-Glucuronate (R07818, EC 3.2.1.31). Catalysed by beta-glucuronidase: Asp14428_28350.
- Tetracycline <=> Chlortetracycline. Tetracycline + FADH2 + Cl- + Oxygen + H+ <=> Chlortetracycline + FAD + 2 H2O (R11478, EC 1.14.19.49). Catalysed by tetracycline 7-halogenase / FADH2 O2-dependent halogenase: Asp14428_76420.
- Isopenicillin N <=> Penicillin N (R04147, EC 5.1.1.17). Catalysed by isopenicillin-N epimerase: Asp14428_61970.
- Pyruvate <=> L-Alanine. L-Alanine + 2-Oxoglutarate <=> Pyruvate + L-Glutamate (R00258, EC 2.6.1.2). Catalysed by alanine-synthesizing transaminase: Asp14428_22360.
- Anthraniloyl-CoA <=> 2-Methylquinolin-4-ol. Anthraniloyl-CoA + 2 Malonyl-CoA <=> 2-Methylquinolin-4-ol + 3 CO2 + 3 CoA (R12049, EC 2.3.1.-). Catalysed by acyl carrier protein: acpP_1 (Asp14428_15110), acpP_3 (Asp14428_27770), acpP_4 (Asp14428_54300).
- Indoleglycerol phosphate <=> Indole. Indoleglycerol phosphate <=> Indole + D-Glyceraldehyde 3-phosphate (R02340, EC 4.2.1.20). Catalysed by tryptophan synthase alpha chain: trpA; tryptophan synthase beta chain: trpB-2, trpB.
- Acetate <=> Acetyl-CoA. ATP + Acetate + CoA <=> AMP + Diphosphate + Acetyl-CoA (R00235, EC 6.2.1.1). Catalysed by acetyl-CoA synthetase: acsA (Asp14428_43280), acs (Asp14428_64870).
- 5,10-Methylenetetrahydrofolate <=> 5-Methyltetrahydrofolate. 5-Methyltetrahydrofolate + NAD+ <=> 5,10-Methylenetetrahydrofolate + NADH + H+ (R07168, EC 1.5.1.54). Catalysed by methylenetetrahydrofolate reductase (NADH): Asp14428_25770.
- 2-Oxo-3-hydroxy-4-phosphobutanoate <=> O-Phospho-4-hydroxy-L-threonine. O-Phospho-4-hydroxy-L-threonine + 2-Oxoglutarate <=> 2-Oxo-3-hydroxy-4-phosphobutanoate + L-Glutamate (R05085, EC 2.6.1.52). Catalysed by phosphoserine aminotransferase: serC.
- Pyridoxine phosphate <=> Pyridoxal phosphate. Pyridoxine phosphate + Oxygen <=> Hydrogen peroxide + Pyridoxal phosphate (R00278, EC 1.4.3.5). Catalysed by pyridoxamine 5'-phosphate oxidase: pdxH (Asp14428_42310).
- L-4-Hydroxyphenylglycine + L-Arginine + L-Serine <=> Nocardicin G. 5 ATP + 3 L-4-Hydroxyphenylglycine + L-Arginine + L-Serine + H2O <=> 5 AMP + 5 Diphosphate + Nocardicin G + L-4-Hydroxyphenylglycyl-L-arginine (R10880). Catalysed by MbtH protein: Asp14428_16880, Asp14428_17990, Asp14428_21680, mbtH (Asp14428_30360), Asp14428_49180, Asp14428_74740.
- O-Phospho-L-serine <=> N-[(2S)-2-Amino-2-carboxyethyl]-L-glutamate. O-Phospho-L-serine + L-Glutamate <=> N-[(2S)-2-Amino-2-carboxyethyl]-L-glutamate + Orthophosphate (R11705, EC 2.5.1.140). Catalysed by N-(2-amino-2-carboxyethyl)-L-glutamate synthase: cysM (Asp14428_74760).
- 2-[(L-Alanin-3-ylcarbamoyl)methyl]-2-hydroxybutanedioate <=> 2-[(2-Aminoethylcarbamoyl)methyl]-2-hydroxybutanedioate. 2-[(L-Alanin-3-ylcarbamoyl)methyl]-2-hydroxybutanedioate <=> 2-[(2-Aminoethylcarbamoyl)methyl]-2-hydroxybutanedioate + CO2 (R12309, EC 4.1.1.117). Catalysed by 2-[(L-alanin-3-ylcarbamoyl)methyl]-2-hydroxybutanedioate decarboxylase: sbnH (Asp14428_06990).
- Thiamin monophosphate <=> Thiamine. Thiamin monophosphate + H2O <=> Thiamine + Orthophosphate (R02135, EC 3.1.3.100). Catalysed by ribosome biogenesis GTPase / thiamine phosphate phosphatase: rsgA_1 (Asp14428_24290), rsgA_2 (Asp14428_58190).
- 2-trans,6-trans-Farnesal <=> Farnesoic acid. 2-trans,6-trans-Farnesal + NAD+ + H2O <=> Farnesoic acid + NADH + H+ (R08146, EC 1.2.1.3). Catalysed by aldehyde dehydrogenase (NAD+): Asp14428_54810, Asp14428_55870, Asp14428_67020.
- Maleic acid <=> Fumarate (R01087, EC 5.2.1.1). Catalysed by maleate isomerase: maiA (Asp14428_18550).
- L-Threonine <=> 2-Oxobutanoate. L-Threonine <=> 2-Oxobutanoate + Ammonia (R00996, EC 4.3.1.19). Catalysed by threonine dehydratase: ilvA.
- (Gal)1 (GlcNAc)2 (S)1 <=> (Gal)1 (GlcNAc)1 (S)1. G13074 + H2O <=> G01391 + N-Acetyl-D-glucosamine (R07809, EC 3.2.1.52). Catalysed by hexosaminidase: Asp14428_32190, Asp14428_50490, Asp14428_71850.
- (Gal)1 (GlcNAc)2 (S)2 <=> (Gal)1 (GlcNAc)1 (S)1. G13073 + H2O <=> G01391 + N-Acetyl-D-glucosamine 6-sulfate (R07810, EC 3.2.1.52). Catalysed by hexosaminidase: Asp14428_32190, Asp14428_50490, Asp14428_71850.
- L-Cystathionine <=> L-Cysteine. L-Cystathionine + H2O <=> L-Cysteine + Ammonia + 2-Oxobutanoate (R01001, EC 4.4.1.1). Catalysed by cystathionine gamma-lyase: cysA (Asp14428_61230); cystathionine gamma-lyase / homocysteine desulfhydrase: Asp14428_15180.
- 7,8-Dihydroneopterin 3'-triphosphate <=> 6-Pyruvoyltetrahydropterin. 7,8-Dihydroneopterin 3'-triphosphate <=> 6-Pyruvoyltetrahydropterin + Triphosphate (R04286, EC 4.2.3.12). Catalysed by 6-pyruvoyltetrahydropterin/6-carboxytetrahydropterin synthase: exsC.
- Very-long-chain acyl-CoA <=> Very-long-chain alpha-carboxyacyl-CoA. ATP + Very-long-chain acyl-CoA + HCO3- <=> ADP + Orthophosphate + Very-long-chain alpha-carboxyacyl-CoA (R13256, EC 6.4.1.-). Catalysed by acetyl-CoA/propionyl-CoA/long-chain acyl-CoA carboxylase, biotin carboxylase, biotin carboxyl carrier protein: Asp14428_55000; propionyl-CoA/long-chain acyl-CoA carboxylase carboxyl transferase subunit: Asp14428_55120.
- (2R)-O-Phospho-3-sulfolactate <=> (2R)-3-Sulfolactate. (2R)-O-Phospho-3-sulfolactate + H2O <=> (2R)-3-Sulfolactate + Orthophosphate (R05789, EC 3.1.3.71). Catalysed by 2-phosphosulfolactate phosphatase: Asp14428_71890.
- (2R)-3-Sulfolactate <=> 3-Sulfopyruvate. (2R)-3-Sulfolactate + NAD+ <=> 3-Sulfopyruvate + NADH + H+ (R07136, EC 1.1.1.37). Catalysed by malate dehydrogenase: mdh.
- 3-Oxopropanoate <=> Acetyl-CoA. 3-Oxopropanoate + CoA + NAD+ <=> Acetyl-CoA + CO2 + NADH + H+ (R00705, EC 1.2.1.18, 1.2.1.27). Catalysed by malonate-semialdehyde dehydrogenase (acetylating) / methylmalonate-semialdehyde dehydrogenase: mmsA (Asp14428_77530).
- 3-Oxopropanoate <=> Acetyl-CoA. 3-Oxopropanoate + CoA + NADP+ <=> Acetyl-CoA + CO2 + NADPH + H+ (R00706, EC 1.2.1.18). Catalysed by malonate-semialdehyde dehydrogenase (acetylating) / methylmalonate-semialdehyde dehydrogenase: mmsA.
- N-Acylsphingosine <=> Sphingosine. N-Acylsphingosine + H2O <=> Fatty acid + Sphingosine (R01494, EC 3.5.1.23). Catalysed by neutral ceramidase: Asp14428_02400.
- LysW-L-glutamate <=> LysW-L-glutamyl 5-phosphate. LysW-L-glutamate + ATP <=> LysW-L-glutamyl 5-phosphate + ADP (R10930, EC 2.7.2.19). Catalysed by [amino group carrier protein]-L-2-aminoadipate/L-glutamate 6-kinase: Asp14428_21580.
- LysW-L-glutamyl 5-phosphate <=> LysW-L-glutamate 5-semialdehyde. LysW-L-glutamyl 5-phosphate + NADPH + H+ <=> LysW-L-glutamate 5-semialdehyde + NADP+ + Orthophosphate (R10931, EC 1.2.1.106). Catalysed by [amino group carrier protein]-6-phospho-L-2-aminoadipate/5-phospho-L-glutamate reductase: argC_1.
- L-Ribulose 5-phosphate <=> D-Xylulose 5-phosphate (R05850, EC 5.1.3.4). Catalysed by L-ribulose-5-phosphate 4-epimerase: araD (Asp14428_80360).
- D-Galacturonate <=> D-Tagaturonate (R01983, EC 5.3.1.12). Catalysed by glucuronate isomerase: Asp14428_28400.
- 3-Aminopropanal <=> beta-Alanine. 3-Aminopropanal + NAD+ + H2O <=> beta-Alanine + NADH + H+ (R00904, EC 1.2.1.3). Catalysed by aldehyde dehydrogenase (NAD+): Asp14428_54810, Asp14428_55870, Asp14428_67020.
- 8-Amino-7-(carboxyamino)nonanoate <=> Dethiobiotin. 8-Amino-7-(carboxyamino)nonanoate + ATP <=> Dethiobiotin + ADP + Orthophosphate (R12934, EC 6.3.3.3). Catalysed by dethiobiotin synthetase: Asp14428_64370.
- CDP-3,6-dideoxy-D-glucose <=> CDP-3,6-dideoxy-D-mannose (R04266, EC 5.1.3.10). Catalysed by CDP-paratose 2-epimerase: Asp14428_46670.
- UDP-N-acetyl-alpha-D-glucosamine <=> UDP-N-acetyl-2-amino-2-deoxy-D-glucuronate. UDP-N-acetyl-alpha-D-glucosamine + 2 NAD+ + H2O <=> UDP-N-acetyl-2-amino-2-deoxy-D-glucuronate + 2 NADH + 2 H+ (R00421, EC 1.1.1.136). Catalysed by UDP-N-acetyl-D-glucosamine dehydrogenase: Asp14428_57080, Asp14428_61750.
- UDP-2-acetamido-3-amino-2,3-dideoxy-alpha-D-glucuronate <=> UDP-2,3-diacetamido-2,3-dideoxy-alpha-D-glucuronate. Acetyl-CoA + UDP-2-acetamido-3-amino-2,3-dideoxy-alpha-D-glucuronate <=> CoA + UDP-2,3-diacetamido-2,3-dideoxy-alpha-D-glucuronate (R10100, EC 2.3.1.201). Catalysed by UDP-2-acetamido-3-amino-2,3-dideoxy-glucuronate N-acetyltransferase: Asp14428_12130.
- 1D-myo-Inositol 3-phosphate <=> myo-Inositol. 1D-myo-Inositol 3-phosphate + H2O <=> myo-Inositol + Orthophosphate (R01187, EC 3.1.3.25). Catalysed by myo-inositol-1(or 4)-monophosphatase: suhB (Asp14428_63680).
- N4-Acetylaminobutanal <=> 4-Acetamidobutanoate. N4-Acetylaminobutanal + NAD+ + H2O <=> 4-Acetamidobutanoate + NADH + H+ (R05050, EC 1.2.1.3). Catalysed by aldehyde dehydrogenase (NAD+): Asp14428_54810, Asp14428_55870, Asp14428_67020.
- 2-Oxo-2,3-dihydrofuran-5-acetate <=> 3-Oxoadipate. 2-Oxo-2,3-dihydrofuran-5-acetate + H2O <=> 3-Oxoadipate (R02991, EC 3.1.1.24). Catalysed by 3-oxoadipate enol-lactonase: Asp14428_52540.
- 1-Acyl-sn-glycerol 3-phosphate <=> Phosphatidate. Phosphatidate + CoA <=> 1-Acyl-sn-glycerol 3-phosphate + Acyl-CoA (R02241, EC 2.3.1.51). Catalysed by 1-acyl-sn-glycerol-3-phosphate acyltransferase: Asp14428_04100, plsC_2 (Asp14428_26010), Asp14428_30890.
- 1,2-Diacyl-sn-glycerol <=> Triacylglycerol. Triacylglycerol + CoA <=> 1,2-Diacyl-sn-glycerol + Acyl-CoA (R02251, EC 2.3.1.20). Catalysed by wax synthase / diacylglycerol O-acyltransferase: tgs1 (Asp14428_08420).
- (S)-beta-Tyrosyl-[pcp] <=> (S)-3-Chloro-beta-tyrosyl-[pcp]. (S)-beta-Tyrosyl-[pcp] + FADH2 + Cl- + Oxygen + H+ <=> (S)-3-Chloro-beta-tyrosyl-[pcp] + FAD + 2 H2O (R11368, EC 1.14.19.-). Catalysed by FAD-dependent halogenase: Asp14428_14200.
- Monodechloroaminopyrrolnitrin <=> Aminopyrrolnitrin. Monodechloroaminopyrrolnitrin + FADH2 + Cl- + Oxygen + H+ <=> Aminopyrrolnitrin + FAD + 2 H2O (R11106, EC 1.14.19.-). Catalysed by tetracycline 7-halogenase / FADH2 O2-dependent halogenase: Asp14428_76420.
- 2,5-Dioxopentanoate <=> 2-Oxoglutarate. 2,5-Dioxopentanoate + NADP+ + H2O <=> 2-Oxoglutarate + NADPH + H+ (R00264, EC 1.2.1.3). Catalysed by aldehyde dehydrogenase (NAD+): Asp14428_54810, Asp14428_55870, Asp14428_67020.
- GMP <=> Guanosine. GMP + H2O <=> Guanosine + Orthophosphate (R01227, EC 3.1.3.5). Catalysed by 5'-nucleotidase: Asp14428_37380; 5'-nucleotidase: Asp14428_23220; 5'/3'-nucleotidase: surE.
- Sedoheptulose 7-phosphate <=> D-glycero-alpha-D-manno-Heptose 7-phosphate (R09769, EC 5.3.1.28). Catalysed by D-sedoheptulose 7-phosphate isomerase: gmhA.
- Prephenate <=> 3-(4-Hydroxyphenyl)pyruvate. Prephenate + NAD+ <=> 3-(4-Hydroxyphenyl)pyruvate + CO2 + NADH + H+ (R01728, EC 1.3.1.12). Catalysed by prephenate dehydrogenase: Asp14428_50220.
- (R)-2-Aza-beta-tyrosyl-[pcp] <=> (R)-2-Aza-3-chloro-beta-tyrosyl-[pcp]. (R)-2-Aza-beta-tyrosyl-[pcp] + FADH2 + Cl- + Oxygen + H+ <=> (R)-2-Aza-3-chloro-beta-tyrosyl-[pcp] + FAD + 2 H2O (R11393, EC 1.14.19.-). Catalysed by FAD-dependent halogenase: Asp14428_14200.
- Fe-coproporphyrin III <=> Heme. Fe-coproporphyrin III + 2 S-Adenosyl-L-methionine <=> Heme + 2 CO2 + 2 5'-Deoxyadenosine + 2 L-Methionine (R12002, EC 1.3.98.6). Catalysed by AdoMet-dependent heme synthase: Asp14428_16620.
- L-Arogenate <=> L-Phenylalanine. L-Arogenate <=> L-Phenylalanine + H2O + CO2 (R00691, EC 4.2.1.51). Catalysed by prephenate dehydratase: pheA.
- L-Glutamate 5-semialdehyde <=> L-Glutamate. L-Glutamate 5-semialdehyde + NADP+ + H2O <=> L-Glutamate + NADPH + H+ (R13148, EC 1.2.1.88). Catalysed by 1-pyrroline-5-carboxylate dehydrogenase: putA_1 (Asp14428_35580).
- O-Acetyl-L-serine + Hydrogen sulfide <=> L-Cysteine. O-Acetyl-L-serine + Hydrogen sulfide <=> L-Cysteine + Acetate (R00897, EC 2.5.1.47). Catalysed by cysteine synthase: Asp14428_44010.
- Sphingosine 1-phosphate <=> Ethanolamine phosphate. Sphingosine 1-phosphate <=> Ethanolamine phosphate + Hexadecenal (R06516, EC 4.1.2.27). Catalysed by sphinganine-1-phosphate aldolase: Asp14428_39100.
- Betaine aldehyde <=> Betaine. Betaine aldehyde + NAD+ + H2O <=> Betaine + NADH + 2 H+ (R02565, EC 1.2.1.8). Catalysed by betaine-aldehyde dehydrogenase: betB_1 (Asp14428_02470), betB_2 (Asp14428_02590).
- Betaine aldehyde <=> Betaine. Betaine aldehyde + NADP+ + H2O <=> Betaine + NADPH + 2 H+ (R02566, EC 1.2.1.8). Catalysed by betaine-aldehyde dehydrogenase: betB_1, betB_2.
- Nitrate <=> Nitrite. Nitrate + Hydroquinone <=> Nitrite + Quinone + H2O (R09497, EC 1.7.5.1). Catalysed by nitrate reductase / nitrite oxidoreductase, alpha subunit: Asp14428_10840; nitrate reductase / nitrite oxidoreductase, beta subunit: narH; nitrate reductase gamma subunit: narI.
- Hexadecanoic acid <=> Palmitoyl-CoA. ATP + Hexadecanoic acid + CoA <=> AMP + Palmitoyl-CoA + Diphosphate (R01280, EC 6.2.1.3). Catalysed by long-chain-fatty-acid---CoA ligase: Asp14428_24910, fadD_1 (Asp14428_53370), Asp14428_55840, fadD_2 (Asp14428_79590).
- Ubiquinone + NADH + H+ => Ubiquinol + NAD+. Ubiquinone + NADH + H+ + 4 H+ <=> Ubiquinol + NAD+ + 4 H+ (R11945, EC 7.1.1.2). Catalysed by NADH-quinone oxidoreductase subunit A: Asp14428_53540; NADH-quinone oxidoreductase subunit B: Asp14428_39090, nuoB1 (Asp14428_43620); NADH-quinone oxidoreductase subunit C: nuoC (Asp14428_43610); NADH-quinone oxidoreductase subunit D: nuoD2 (Asp14428_43600), nuoD1 (Asp14428_51260); NADH-quinone oxidoreductase subunit E: Asp14428_43590; NADH-quinone oxidoreductase subunit F: nuoF (Asp14428_43580); NADH-quinone oxidoreductase subunit G: nuoG (Asp14428_43570); NADH-quinone oxidoreductase subunit H: nuoH_1 (Asp14428_39060), nuoH_2 (Asp14428_43560); NADH-quinone oxidoreductase subunit I: Asp14428_39050, nuoI (Asp14428_43550); NADH-quinone oxidoreductase subunit J: Asp14428_39040, nuoJ (Asp14428_43540); NADH-quinone oxidoreductase subunit K: nuoK1 (Asp14428_39030), nuoK (Asp14428_43530); NADH-quinone oxidoreductase subunit L: Asp14428_39020, nuoL (Asp14428_43520); NADH-quinone oxidoreductase subunit M: Asp14428_39010, Asp14428_43510; NADH-quinone oxidoreductase subunit N: nuoN_1 (Asp14428_39000), nuoN_2 (Asp14428_43500).
- D-Ribose 5-phosphate <=> 5-Phospho-alpha-D-ribose 1-diphosphate. ATP + D-Ribose 5-phosphate <=> AMP + 5-Phospho-alpha-D-ribose 1-diphosphate (R01049, EC 2.7.6.1). Catalysed by ribose-phosphate pyrophosphokinase: prsA (Asp14428_54400), Asp14428_69110.
- D-Ribose 5-phosphate + D-Glyceraldehyde 3-phosphate + L-Glutamine <=> Pyridoxal phosphate. D-Ribose 5-phosphate + D-Glyceraldehyde 3-phosphate + L-Glutamine <=> Pyridoxal phosphate + L-Glutamate + 3 H2O + Orthophosphate (R10089, EC 4.3.3.6). Catalysed by pyridoxal 5'-phosphate synthase pdxS subunit: pdxS (Asp14428_71370); pyridoxal 5'-phosphate synthase pdxT subunit: pdxT (Asp14428_71380).
- 2-Oxoadipate <=> Glutaryl-CoA. 2-Oxoadipate + CoA + NAD+ <=> Glutaryl-CoA + CO2 + NADH + H+ (R01933, EC 1.2.1.-). Catalysed by dihydrolipoyl dehydrogenase: pdhD_1.
- Malonyl-[acyl-carrier protein] + Hexadecanoyl-[acp] <=> 3-Oxostearoyl-[acp]. Hexadecanoyl-[acp] + Malonyl-[acyl-carrier protein] <=> 3-Oxostearoyl-[acp] + Acyl-carrier protein + CO2 (R07762, EC 2.3.1.179). Catalysed by 3-oxoacyl-[acyl-carrier-protein] synthase II: Asp14428_15100, fabF_1.
- 3-Oxostearoyl-[acp] <=> (3R)-3-Hydroxyoctadecanoyl-[acyl-carrier protein]. 3-Oxostearoyl-[acp] + NADPH + H+ <=> (3R)-3-Hydroxyoctadecanoyl-[acyl-carrier protein] + NADP+ (R07763, EC 1.1.1.100). Catalysed by 3-oxoacyl-[acyl-carrier protein] reductase: fabG_1, Asp14428_16770, Asp14428_17100, Asp14428_23730, Asp14428_30100, fabG_4, fabG_5, Asp14428_53770, Asp14428_58920, fabG_7, Asp14428_76240.
- Retinol <=> Retinal. Retinol + NAD+ <=> Retinal + NADH + H+ (R02124, EC 1.1.1.1). Catalysed by alcohol dehydrogenase: Asp14428_17540; S-(hydroxymethyl)glutathione dehydrogenase / alcohol dehydrogenase: Asp14428_55880; alcohol dehydrogenase, propanol-preferring: Asp14428_08520.
- CoA <=> Acyl-carrier protein. CoA + Apo-[acyl-carrier protein] <=> Adenosine 3',5'-bisphosphate + Acyl-carrier protein (R01625, EC 2.7.8.7). Catalysed by holo-[acyl-carrier protein] synthase: acpS (Asp14428_37900); enterobactin synthetase component D / holo-[acyl-carrier protein] synthase: Asp14428_69420.
- Acetoacetyl-CoA <=> Acetoacetate. ATP + Acetoacetate + CoA <=> AMP + Diphosphate + Acetoacetyl-CoA (R01357, EC 6.2.1.16). Catalysed by acetoacetyl-CoA synthetase: Asp14428_36020.
- Acetoacetyl-CoA <=> (S)-3-Hydroxybutanoyl-CoA. (S)-3-Hydroxybutanoyl-CoA + NADP+ <=> Acetoacetyl-CoA + NADPH + H+ (R01976, EC 1.1.1.157). Catalysed by 3-hydroxybutyryl-CoA dehydrogenase: paaH, Asp14428_59780.
- Butanoyl-CoA <=> Crotonoyl-CoA. Butanoyl-CoA + NADP+ <=> Crotonoyl-CoA + NADPH + H+ (R09738, EC 1.3.1.86). Catalysed by crotonyl-CoA reductase: qor_2 (Asp14428_19720), qor_4 (Asp14428_74420).
- 3-Oxopropanoate <=> beta-Alanine. beta-Alanine + 2-Oxoglutarate <=> 3-Oxopropanoate + L-Glutamate (R00908, EC 2.6.1.19). Catalysed by 4-aminobutyrate aminotransferase: Asp14428_77570; 4-aminobutyrate aminotransferase / (S)-3-amino-2-methylpropionate transaminase / 5-aminovalerate transaminase: gabT.
- Propanoyl-CoA <=> Propanoyl phosphate. Propanoyl-CoA + Orthophosphate <=> Propanoyl phosphate + CoA (R00921, EC 2.3.1.8). Catalysed by phosphate acetyltransferase: pta.
- Propanoyl-CoA <=> 2-Methylacetoacetyl-CoA. Propanoyl-CoA + Acetyl-CoA <=> CoA + 2-Methylacetoacetyl-CoA (R00927, EC 2.3.1.16). Catalysed by acetyl-CoA acyltransferase: fadA_1, fadA_2, fadA_3.
- Propanoyl-CoA <=> Enzyme N6-(S-propyldihydrolipoyl)lysine. Propanoyl-CoA + Enzyme N6-(dihydrolipoyl)lysine <=> CoA + Enzyme N6-(S-propyldihydrolipoyl)lysine (R10998, EC 2.3.1.168). Catalysed by 2-oxoisovalerate dehydrogenase E2 component (dihydrolipoyl transacylase): pdhC, Asp14428_46240.
- 2,5-Dichloro-4-oxohex-2-enedioate <=> 2,5-Dichloro-carboxymethylenebut-2-en-4-olide. 2,5-Dichloro-carboxymethylenebut-2-en-4-olide + H2O <=> 2,5-Dichloro-4-oxohex-2-enedioate (R06835, EC 3.1.1.45). Catalysed by carboxymethylenebutenolidase: Asp14428_49970.
- L-Glutamate <=> L-Glutamine. L-Glutamine + H2O <=> L-Glutamate + Ammonia (R00256, EC 3.5.1.2, 6.3.5.5). Catalysed by carbamoyl-phosphate synthase large subunit: carB; carbamoyl-phosphate synthase small subunit: carA; phosphoribosylformylglycinamidine synthase subunit PurQ / glutaminase: purL_2.
- 2-Oxoglutarate <=> L-Glutamate. 2 L-Glutamate + NADP+ <=> L-Glutamine + 2-Oxoglutarate + NADPH + H+ (R00114, EC 1.4.1.13). Catalysed by glutamate synthase (NADPH) large chain: Asp14428_24610; glutamate synthase (NADPH) small chain: gltD.
- L-Glutamate <=> (S)-1-Pyrroline-5-carboxylate. (S)-1-Pyrroline-5-carboxylate + NAD+ + 2 H2O <=> L-Glutamate + NADH + H+ (R00707, EC 1.2.1.88). Catalysed by 1-pyrroline-5-carboxylate dehydrogenase: putA_1.
- 2-Oxoglutarate <=> L-Glutamate. L-Glutamate + NAD+ + H2O <=> 2-Oxoglutarate + Ammonia + NADH + H+ (R00243, EC 1.4.1.2). Catalysed by glutamate dehydrogenase: Asp14428_60080.
- Glycine + 2-Oxoglutarate <=> Glyoxylate + L-Glutamate. Glycine + H2O + Oxygen <=> Glyoxylate + Ammonia + Hydrogen peroxide (R00366, EC 1.4.3.3). Catalysed by D-amino-acid oxidase: Asp14428_04650.
- L-erythro-4-Hydroxyglutamate <=> L-1-Pyrroline-3-hydroxy-5-carboxylate. L-1-Pyrroline-3-hydroxy-5-carboxylate + NAD+ + 2 H2O <=> L-erythro-4-Hydroxyglutamate + NADH + H+ (R04444, EC 1.2.1.88). Catalysed by 1-pyrroline-5-carboxylate dehydrogenase: putA_1.
- L-erythro-4-Hydroxyglutamate <=> L-1-Pyrroline-3-hydroxy-5-carboxylate. L-1-Pyrroline-3-hydroxy-5-carboxylate + NADP+ + 2 H2O <=> L-erythro-4-Hydroxyglutamate + NADPH + H+ (R04445, EC 1.2.1.88). Catalysed by 1-pyrroline-5-carboxylate dehydrogenase: putA_1.
- L-erythro-4-Hydroxyglutamate <=> L-4-Hydroxyglutamate semialdehyde. L-erythro-4-Hydroxyglutamate + NADH + H+ <=> L-4-Hydroxyglutamate semialdehyde + NAD+ + H2O (R05051, EC 1.2.1.88). Catalysed by 1-pyrroline-5-carboxylate dehydrogenase: putA_1.
- Glyoxylate <=> Glycolate. Glycolate + Acceptor <=> Glyoxylate + Reduced acceptor (R00476, EC 1.1.99.14). Catalysed by glycolate dehydrogenase FAD-linked subunit: glcD, Asp14428_45100; glycolate dehydrogenase FAD-binding subunit: glcE; glycolate dehydrogenase iron-sulfur subunit: glcF.
- Glycine <=> L-Threonine. L-Threonine <=> Glycine + Acetaldehyde (R00751, EC 4.1.2.48). Catalysed by threonine aldolase: Asp14428_25860, Asp14428_46480.
- alpha-Aminopropiononitrile <=> Alanine. alpha-Aminopropiononitrile + 2 H2O <=> Alanine + Ammonia (R03542, EC 3.5.5.1). Catalysed by nitrilase: Asp14428_15510.
- gamma-Amino-gamma-cyanobutanoate <=> Glutamate. gamma-Amino-gamma-cyanobutanoate + 2 H2O <=> Glutamate + Ammonia (R01887, EC 3.5.5.1). Catalysed by nitrilase: Asp14428_15510.
- Acetate <=> Acetyl adenylate. ATP + Acetate <=> Diphosphate + Acetyl adenylate (R00316, EC 6.2.1.1). Catalysed by acetyl-CoA synthetase: acsA, acs.
- Acetyl adenylate <=> Acetyl-CoA. Acetyl adenylate + CoA <=> AMP + Acetyl-CoA (R00236, EC 6.2.1.1). Catalysed by acetyl-CoA synthetase: acsA, acs.
- Acetaldehyde <=> Acetate. Acetaldehyde + NAD+ + H2O <=> Acetate + NADH + H+ (R00710, EC 1.2.1.3). Catalysed by aldehyde dehydrogenase (NAD+): Asp14428_54810, Asp14428_55870, Asp14428_67020.
- Acetaldehyde <=> Acetate. Acetaldehyde + NADP+ + H2O <=> Acetate + NADPH + H+ (R00711, EC 1.2.1.-). Catalysed by aldehyde dehydrogenase: Asp14428_35850.
- Pyruvate <=> Acetyl-CoA. Acetyl-CoA + Formate <=> CoA + Pyruvate (R00212, EC 2.3.1.54). Catalysed by formate C-acetyltransferase: Asp14428_08530.
- Pyruvate <=> L-Cysteine. L-Cysteine + H2O <=> Hydrogen sulfide + Pyruvate + Ammonia (R00782, EC 4.4.1.1). Catalysed by cystathionine gamma-lyase: cysA; cystathionine gamma-lyase / homocysteine desulfhydrase: Asp14428_15180.
- L-Cystine <=> Thiocysteine. L-Cystine + H2O <=> Pyruvate + Ammonia + Thiocysteine (R02408, EC 4.4.1.1). Catalysed by cystathionine gamma-lyase: cysA; cystathionine gamma-lyase / homocysteine desulfhydrase: Asp14428_15180.
- L-Cysteate <=> Pyruvate. L-Cysteate + H2O <=> Pyruvate + HSO3- + Ammonia (R07634, EC 4.4.1.25). Catalysed by L-cysteate sulfo-lyase: Asp14428_67860.
- D-Alanine <=> D-Alanyl-D-alanine. ATP + 2 D-Alanine <=> ADP + Orthophosphate + D-Alanyl-D-alanine (R01150, EC 6.3.2.4). Catalysed by D-alanine-D-alanine ligase: ddl (Asp14428_41600), ddlA_1 (Asp14428_47270), ddlA_2 (Asp14428_61290).
- Pyruvate <=> Mercaptopyruvate. Mercaptopyruvate + Thioredoxin <=> Hydrogen sulfide + Pyruvate + Thioredoxin disulfide (R03105, EC 2.8.1.2). Catalysed by thiosulfate/3-mercaptopyruvate sulfurtransferase: Asp14428_38810, sseA (Asp14428_46880), Asp14428_52390.
- L-Cysteine + [Enzyme]-cysteine <=> [Enzyme]-S-sulfanylcysteine. [Enzyme]-cysteine + L-Cysteine <=> [Enzyme]-S-sulfanylcysteine + L-Alanine (R07460, EC 2.8.1.7). Catalysed by cysteine desulfurase: Asp14428_26420, Asp14428_60280.
- Phosphoenolpyruvate <=> Pyruvate. Nucleoside triphosphate + Pyruvate <=> NDP + Phosphoenolpyruvate (R02320, EC 2.7.1.40). Catalysed by pyruvate kinase: Asp14428_24590.
- Phosphoenolpyruvate <=> Enolpyruvoyl-2-diphospho-5'-guanosine. Phosphoenolpyruvate + GTP <=> Enolpyruvoyl-2-diphospho-5'-guanosine + Diphosphate (R12646, EC 2.7.7.105). Catalysed by 2-phospho-L-lactate/phosphoenolpyruvate guanylyltransferase: cofC.
- Enolpyruvoyl-2-diphospho-5'-guanosine <=> Dehydro coenzyme F420-0. Enolpyruvoyl-2-diphospho-5'-guanosine + 7,8-Didemethyl-8-hydroxy-5-deazariboflavin <=> GMP + Dehydro coenzyme F420-0 (R12648, EC 2.7.8.28). Catalysed by LPPG:FO 2-phospho-L-lactate transferase: cofD.
- Oxaloacetate <=> L-Aspartate. L-Aspartate + H2O + Oxygen <=> Oxaloacetate + Ammonia + Hydrogen peroxide (R00357, EC 1.4.3.16). Catalysed by L-aspartate oxidase: nadB.
- 2-Oxoglutarate <=> Succinyl-CoA. 2-Oxoglutarate + CoA + NAD+ <=> Succinyl-CoA + CO2 + NADH + H+ (R08549, EC 1.2.1.105). Catalysed by dihydrolipoyl dehydrogenase: pdhD_1; multifunctional 2-oxoglutarate metabolism enzyme: kgd.
- D-Glutamate <=> D-Glutamine. D-Glutamine + H2O <=> D-Glutamate + Ammonia (R01579, EC 3.5.1.2). Catalysed by phosphoribosylformylglycinamidine synthase subunit PurQ / glutaminase: purL_2.
- 2-Methylpropanoyl-CoA <=> 2-Methylprop-2-enoyl-CoA. 2-Methylpropanoyl-CoA + Acceptor <=> 2-Methylprop-2-enoyl-CoA + Reduced acceptor (R02661, EC 1.3.8.5, 1.3.8.7). Catalysed by acyl-CoA dehydrogenase: acd_2, acd_3; short-chain 2-methylacyl-CoA dehydrogenase: Asp14428_46800.
- 2-Methylprop-2-enoyl-CoA <=> (S)-3-Hydroxyisobutyryl-CoA. 2-Methylprop-2-enoyl-CoA + H2O <=> (S)-3-Hydroxyisobutyryl-CoA (R04224, EC 4.2.1.17). Catalysed by enoyl-CoA hydratase: Asp14428_57930, paaG_4.
- (S)-3-Hydroxyisobutyrate <=> (S)-Methylmalonate semialdehyde. (S)-3-Hydroxyisobutyrate + NAD+ <=> (S)-Methylmalonate semialdehyde + NADH + H+ (R05066, EC 1.1.1.31). Catalysed by 3-hydroxyisobutyrate dehydrogenase: Asp14428_03340, mmsB (Asp14428_13580).
- (S)-Methylmalonate semialdehyde <=> Propanoyl-CoA. (S)-Methylmalonate semialdehyde + CoA + NAD+ <=> Propanoyl-CoA + CO2 + NADH + H+ (R00935, EC 1.2.1.27). Catalysed by malonate-semialdehyde dehydrogenase (acetylating) / methylmalonate-semialdehyde dehydrogenase: mmsA.
- (S)-Methylmalonate semialdehyde <=> Methylmalonate. (S)-Methylmalonate semialdehyde + NAD+ + H2O <=> Methylmalonate + NADH + H+ (R03869, EC 1.2.1.3). Catalysed by aldehyde dehydrogenase (NAD+): Asp14428_54810, Asp14428_55870, Asp14428_67020.
- (S)-Methylmalonate semialdehyde <=> L-3-Aminoisobutanoate. L-3-Aminoisobutanoate + 2-Oxoglutarate <=> (S)-Methylmalonate semialdehyde + L-Glutamate (R04188, EC 2.6.1.22). Catalysed by 4-aminobutyrate aminotransferase / (S)-3-amino-2-methylpropionate transaminase / 5-aminovalerate transaminase: gabT.
- 2-Methylpropanoyl-CoA <=> [Dihydrolipoyllysine-residue (2-methylpropanoyl)transferase] S-(2-methylpropanoyl)dihydrolipoyllysine. 2-Methylpropanoyl-CoA + Enzyme N6-(dihydrolipoyl)lysine <=> CoA + [Dihydrolipoyllysine-residue (2-methylpropanoyl)transferase] S-(2-methylpropanoyl)dihydrolipoyllysine (R02662, EC 2.3.1.168). Catalysed by 2-oxoisovalerate dehydrogenase E2 component (dihydrolipoyl transacylase): pdhC, Asp14428_46240.
- D-Phenylalanine <=> Phenylpyruvate. D-Phenylalanine + H2O + Quinone <=> Phenylpyruvate + Ammonia + Hydroquinone (R01374, EC 1.4.5.1). Catalysed by D-amino-acid dehydrogenase: Asp14428_19890.
- Phenylpyruvate <=> 2-Hydroxyphenylacetate. Phenylpyruvate + Oxygen <=> 2-Hydroxyphenylacetate + CO2 (R01372, EC 1.13.11.27). Catalysed by 4-hydroxyphenylpyruvate dioxygenase: Asp14428_51740.
- 2-Phenylacetamide <=> Phenylacetic acid. 2-Phenylacetamide + H2O <=> Phenylacetic acid + Ammonia (R02540, EC 3.5.1.4). Catalysed by amidase: amiB2 (Asp14428_36230).
- Maleylpyruvate <=> 3-Fumarylpyruvate (R03868, EC 5.2.1.4). Catalysed by maleylpyruvate isomerase: Asp14428_24300, Asp14428_72730.
- 3-Fumarylpyruvate <=> Fumarate + Pyruvate. 3-Fumarylpyruvate + H2O <=> Fumarate + Pyruvate (R01085, EC 3.7.1.5). Catalysed by acylpyruvate hydrolase: Asp14428_49420.
- L-Phenylalanine <=> 2-Phenylacetamide. L-Phenylalanine + Oxygen <=> 2-Phenylacetamide + CO2 (R00698, EC 1.11.1.21). Catalysed by catalase-peroxidase: katG_1 (Asp14428_13560), katG_2 (Asp14428_29010).

The pathway described above: Metabolic pathways - Actinoplanes sp. NBRC 14428
KEGG pathway actr01100
